Path2Models BMID000000142387: Propanoate metabolism
Organism: Spirochaeta africana (strain ATCC 700263 / DSM 8902 / Z-7692)
8 reactions and 12 genes.
The model assigns no subsystems; reactions are grouped by the KEGG pathway of their KEGG reaction, so a group may be only a fragment of its pathway. Arrows are two-way because the pipeline did not curate directions.

reaction | equation | compartment | EC | gene rule | PMID
MNXR341_i: Acetyl-CoA:acetyl-CoA C-acetyltransferase | CoA + acetoacetyl-CoA(4-) <-> 2 acetyl-CoA(4-) | intracellular | 2.3.1.16, 2.3.1.9 | Spiaf_2588 | -
MNXR358_i: Acetyl-CoA:carbon-dioxide ligase (ADP-forming) | H(+) + malonyl-CoA(5-) + ADP + phosphate <-> acetyl-CoA(4-) + ATP + bicarbonate | intracellular | 6.4.1.2 | Spiaf_2211 or Spiaf_2212 or Spiaf_2213 or Spiaf_2214 | -
MNXR4375_i: ATP:propanoate phosphotransferase | ATP + propionate <-> propanoyl phosphate + ADP | intracellular | 2.7.2.1, 2.7.2.15 | Spiaf_1162 or Spiaf_2497 | -
MNXR4501_i: propanoyl-CoA:phosphate propanoyltransferase | CoA + propanoyl phosphate <-> propionyl-CoA(4-) + phosphate | intracellular | 2.3.1.8, 2.3.1.n10 | Spiaf_2203 | -
MNXR3938_i: propanoyl-CoA:formate C-propanoyltransferase | formate + propionyl-CoA(4-) <-> CoA + 2-oxobutanoate | intracellular | 2.3.1.54 | Spiaf_2421 | -
MNXR96_i: 2-Hydroxybutyrate:NAD+ oxidoreductase | H(+) + NADH(2-) + 2-oxobutanoate <-> 2-hydroxybutyrate + NAD(+) | intracellular | 1.1.1.27 | Spiaf_2292 | -
MNXR4958_i: Succinate:CoA ligase (ADP-forming) | ADP + phosphate + succinyl-CoA(5-) <-> CoA + succinate(2-) + ATP | intracellular | 6.2.1.4, 6.2.1.5 | Spiaf_0130 or Spiaf_0131 | -
MNXR55927_i: Succinate:CoA ligase (GDP-forming) | H(+) + CoA + succinate(2-) + GTP <-> GDP(2-) + phosphate + succinyl-CoA(5-) | intracellular | 6.2.1.4 | Spiaf_0130 or Spiaf_0131 | -